Acarbose and validamycin biosynthesis - Amycolatopsis sp. FBCC-B4732
KEGG pathway aprt00525
Organism: Amycolatopsis sp. FBCC-B4732 (Prokaryotes > Bacteria > Actinomycetota > Amycolatopsis)
Derived from the reference map by orthology, which does not show that the pathway is active here.
Class: Metabolism > Biosynthesis of other secondary metabolites

[Reactions]
- D-Glucose 1-phosphate => dTDP-glucose. dTTP + D-Glucose 1-phosphate <=> Diphosphate + dTDP-glucose (R02328, EC 2.7.7.24). Catalysed by glucose-1-phosphate thymidylyltransferase: rfbA (MUY14_33700), rfbA (MUY14_22475).
- dTDP-glucose => dTDP-4-oxo-6-deoxy-D-glucose. dTDP-glucose <=> dTDP-4-oxo-6-deoxy-D-glucose + H2O (R06513, EC 4.2.1.46). Catalysed by dTDP-glucose 4,6-dehydratase: rfbB (MUY14_31770), rfbB (MUY14_02415), rfbB (MUY14_22485).

[Compounds on the reference map, across all species]
D-Glucose 1-phosphate; dTDP-glucose; dTDP-4-amino-4,6-dideoxy-D-glucose; Acarbose; dTDP-4-oxo-6-deoxy-D-glucose; Validamycin A; 2-epi-5-epi-Valiolone; 2-epi-5-epi-Valiolone 7-phosphate; 5-epi-Valiolone 7-phosphate; 5-epi-Valiolone; 2-Keto-5-epi-valiolone; Valienone; Valienone 7-phosphate; Salbostatin; Cetoniacytone A; Validoxylamine A; alpha-D-Sedoheptulopyranose 7-phosphate; Acarbose 7IV-phosphate; 5-epi-Valiolol 7-phosphate; 1-epi-Valienol 7-phosphate; 1,7-Diphospho-1-epi-valienol; NDP-1-epi-valienol 7-phosphate; dTDP-acarviose-7-phosphate; 1-epi-Valienol 1-phosphate; NDP-1-epi-valienol; Salbostatin 6'-phosphate; Validamine 7-phosphate; Validone 7-phosphate; Validoxylamine A 7'-phosphate; 2-Amino-5-epi-valiolone; 2-Aminovalienone; Cetoniacytone B; Validamycin B; Valienol 1-phosphate; GDP-valienol; Valienol 7-phosphate

[Related pathways]
- Pentose phosphate pathway; Amino sugar and nucleotide sugar metabolism
